# Cardiolipin Biosynthesis CL(18:0/20:2(11Z,14Z)/22:5(7Z,10Z,13Z,16Z,19Z)/18:2(9Z,12Z)) (SMP0651061)

Organism: Rattus norvegicus
Category: Metabolite Pathway / Metabolic
Propagated by homology from SMP

## Description
Cardiolipin (CL) is an important component of the inner mitochondrial membrane where it constitutes about 20% of the total lipid composition. It is essential for the optimal function of numerous enzymes that are involved in mitochondrial energy metabolism (Wikipedia). Cardiolipin biosynthesis occurs mainly in the mitochondria, but there also exists an alternative synthesis route for CDP-diacylglycerol that takes place in the endoplasmic reticulum. This second route may supplement this pathway. All membrane-localized enzymes are coloured dark green in the image. First, dihydroxyacetone phosphate (or glycerone phosphate) from glycolysis is used by the cytosolic enzyme glycerol-3-phosphate dehydrogenase [NAD(+)] to synthesize sn-glycerol 3-phosphate. Second, the mitochondrial outer membrane enzyme glycerol-3-phosphate acyltransferase esterifies an acyl-group to the sn-1 position of sn-glycerol 3-phosphate to form 1-acyl-sn-glycerol 3-phosphate (lysophosphatidic acid or LPA). Third, the enzyme 1-acyl-sn-glycerol-3-phosphate acyltransferase converts LPA into phosphatidic acid (PA or 1,2-diacyl-sn-glycerol 3-phosphate) by esterifying an acyl-group to the sn-2 position of the glycerol backbone. PA is then transferred to the inner mitochondrial membrane to continue cardiolipin synthesis. Fourth, magnesium-dependent phosphatidate cytidylyltransferase catalyzes the conversion of PA into CDP-diacylglycerol. Fifth, CDP-diacylglycerol--glycerol-3-phosphate 3-phosphatidyltransferase synthesizes phosphatidylglycerophosphate (PGP). Sixth, phosphatidylglycerophosphatase and protein-tyrosine phosphatase dephosphorylates PGP to form phosphatidylglycerol (PG). Last, cardiolipin synthase catalyzes the synthesis of cardiolipin by transferring a phosphatidyl group from a second CDP-diacylglycerol to PG. It requires a divalent metal cation cofactor.

## References
PMID 15057822, PMID 22673903, PMID 15489334, PMID 15632090